# Microbial metabolism in diverse environments - Scytonema sp. HK-05 (part 2 of 2)
KEGG pathway scyt01120
Organism: Scytonema sp. HK-05 (Prokaryotes > Bacteria > Cyanobacteriota > Scytonema)
The steps and any description are KEGG's general ones. This genome's genes are matched to them by orthology.

[Further reactions]
L-Glutamyl-tRNA(Glu) <=> (S)-4-Amino-5-oxopentanoate. L-Glutamyl-tRNA(Glu) + NADPH + H+ <=> (S)-4-Amino-5-oxopentanoate + tRNA(Glu) + NADP+ (R04109, EC 1.2.1.70). Catalysed by glutamyl-tRNA reductase: hemA_1 (SAMD_24660), hemA_2 (SAMD_73320).
(S)-4-Amino-5-oxopentanoate <=> 5-Aminolevulinate. 5-Aminolevulinate <=> (S)-4-Amino-5-oxopentanoate (R02272, EC 5.4.3.8). Catalysed by glutamate-1-semialdehyde 2,1-aminomutase: SAMD_51270, SAMD_73420.
5-Aminolevulinate <=> Porphobilinogen. 2 5-Aminolevulinate <=> Porphobilinogen + 2 H2O (R00036, EC 4.2.1.24). Catalysed by porphobilinogen synthase: SAMD_31930, SAMD_73400.
Porphobilinogen <=> Hydroxymethylbilane. 4 Porphobilinogen + H2O <=> Hydroxymethylbilane + 4 Ammonia (R00084, EC 2.5.1.61). Catalysed by hydroxymethylbilane synthase: SAMD_02600, SAMD_73390.
Hydroxymethylbilane <=> Uroporphyrinogen III. Hydroxymethylbilane <=> Uroporphyrinogen III + H2O (R03165, EC 4.2.1.75). Catalysed by uroporphyrinogen-III synthase: SAMD_38660; uroporphyrinogen III methyltransferase / synthase: SAMD_20260.
Uroporphyrinogen III <=> Precorrin 2. 2 S-Adenosyl-L-methionine + Uroporphyrinogen III <=> 2 S-Adenosyl-L-homocysteine + Precorrin 2 (R03194, EC 2.1.1.107). Catalysed by uroporphyrin-III C-methyltransferase: SAMD_57600; uroporphyrinogen III methyltransferase / synthase: SAMD_20260.
3-Phospho-D-glycerate <=> 3-Phosphonooxypyruvate. 3-Phospho-D-glycerate + NAD+ <=> 3-Phosphonooxypyruvate + NADH + H+ (R01513, EC 1.1.1.95). Catalysed by D-3-phosphoglycerate dehydrogenase / 2-oxoglutarate reductase: SAMD_69080.
D-Fructose 6-phosphate <=> D-Erythrose 4-phosphate. D-Fructose 6-phosphate + Orthophosphate <=> Acetyl phosphate + D-Erythrose 4-phosphate + H2O (R00761, EC 4.1.2.22). Catalysed by xylulose-5-phosphate/fructose-6-phosphate phosphoketolase: SAMD_36960.
D-Fructose 6-phosphate <=> D-Fructose 1,6-bisphosphate. Diphosphate + D-Fructose 6-phosphate <=> Orthophosphate + D-Fructose 1,6-bisphosphate (R00764, EC 2.7.1.90). Catalysed by ATP-dependent phosphofructokinase / diphosphate-dependent phosphofructokinase: SAMD_04600.
D-Ribose 5-phosphate <=> 5-Phospho-alpha-D-ribose 1-diphosphate. ATP + D-Ribose 5-phosphate <=> AMP + 5-Phospho-alpha-D-ribose 1-diphosphate (R01049, EC 2.7.6.1). Catalysed by ribose-phosphate pyrophosphokinase: SAMD_35340, SAMD_60050.
L-Serine <=> O-Acetyl-L-serine. L-Serine + Acetyl-CoA <=> O-Acetyl-L-serine + CoA (R00586, EC 2.3.1.30). Catalysed by serine O-acetyltransferase: SAMD_18640, SAMD_33840, SAMD_48790, SAMD_74340.
Hydrogen sulfide + O-Acetyl-L-serine <=> Acetate + L-Cysteine. O-Acetyl-L-serine + Hydrogen sulfide <=> L-Cysteine + Acetate (R00897, EC 2.5.1.47). Catalysed by cysteine synthase: SAMD_17960, SAMD_30210, SAMD_60840, SAMD_61120.
L-Serine <=> 5,10-Methylenetetrahydromethanopterin. L-Serine + 5,6,7,8-Tetrahydromethanopterin <=> 5,10-Methylenetetrahydromethanopterin + Glycine + H2O (R09099, EC 2.1.2.1). Catalysed by glycine hydroxymethyltransferase: SAMD_30320.
2-Phospho-D-glycerate <=> 3-Phospho-D-glycerate (R01518, EC 5.4.2.11, 5.4.2.12). Catalysed by 2,3-bisphosphoglycerate-dependent phosphoglycerate mutase: SAMD_11460, gpm_1 (SAMD_57260); 2,3-bisphosphoglycerate-independent phosphoglycerate mutase: SAMD_46960.
alpha-D-Glucose 6-phosphate <=> beta-D-Fructose 6-phosphate (R02740, EC 5.3.1.9). Catalysed by glucose-6-phosphate isomerase: SAMD_24770; transaldolase / glucose-6-phosphate isomerase: tal_2, tal_3.
4-Maleylacetoacetate <=> 4-Fumarylacetoacetate (R03181, EC 5.2.1.2). Catalysed by maleylacetoacetate isomerase: maiA (SAMD_11480).
4-Hydroxybenzoate <=> Phenol. 4-Hydroxybenzoate <=> Phenol + CO2 (R01238, EC 4.1.1.61). Catalysed by flavin prenyltransferase: SAMD_30600.
4-Hydroxybenzoate <=> 3,4-Dihydroxybenzoate. 4-Hydroxybenzoate + Oxygen + NADPH + H+ <=> 3,4-Dihydroxybenzoate + NADP+ + H2O (R01298, EC 1.14.13.2). Catalysed by p-hydroxybenzoate 3-monooxygenase: pobA (SAMD_63830).
S-(Hydroxymethyl)glutathione <=> S-Formylglutathione. S-(Hydroxymethyl)glutathione + NAD+ <=> S-Formylglutathione + NADH + H+ (R06983, EC 1.1.1.284). Catalysed by S-(hydroxymethyl)glutathione dehydrogenase / alcohol dehydrogenase: SAMD_36920.
S-Formylglutathione <=> Formate. S-Formylglutathione + H2O <=> Formate + Glutathione (R00527, EC 3.1.2.12). Catalysed by S-formylglutathione hydrolase: SAMD_36900.
Toluene <=> 3-Cresol. Toluene + Oxygen + NADPH + H+ <=> 3-Cresol + NADP+ + H2O (R03562, EC 1.14.13.-). Catalysed by toluene monooxygenase system protein A: tmoA; toluene monooxygenase system protein B: tmoB; toluene monooxygenase system ferredoxin subunit: SAMD_21840; toluene monooxygenase system protein D: tmoD; toluene monooxygenase system protein E: tmoE.
Toluene <=> 4-Cresol. Toluene + NADH + H+ + Oxygen <=> 4-Cresol + NAD+ + H2O (R05666, EC 1.14.13.236). Catalysed by toluene monooxygenase system protein A: tmoA; toluene monooxygenase system protein B: tmoB; toluene monooxygenase system ferredoxin subunit: SAMD_21840; toluene monooxygenase system protein D: tmoD; toluene monooxygenase system protein E: tmoE.
D-Gluconic acid <=> 6-Phospho-D-gluconate. ATP + D-Gluconic acid <=> ADP + 6-Phospho-D-gluconate (R01737, EC 2.7.1.12). Catalysed by gluconokinase: SAMD_12340.
L-Aspartate 4-semialdehyde <=> (2S,4S)-4-Hydroxy-2,3,4,5-tetrahydrodipicolinate. L-Aspartate 4-semialdehyde + Pyruvate <=> (2S,4S)-4-Hydroxy-2,3,4,5-tetrahydrodipicolinate + H2O (R10147, EC 4.3.3.7). Catalysed by 4-hydroxy-tetrahydrodipicolinate synthase: SAMD_14140.
Xanthine <=> Urate. Xanthine + NAD+ + H2O <=> Urate + NADH + H+ (R02103, EC 1.17.1.4). Catalysed by xanthine dehydrogenase YagR molybdenum-binding subunit: SAMD_26780; xanthine dehydrogenase YagS FAD-binding subunit: SAMD_26770; xanthine dehydrogenase YagT iron-sulfur-binding subunit: SAMD_26760.
(S)-Allantoin <=> Allantoate. (S)-Allantoin + H2O <=> Allantoate (R02425, EC 3.5.2.5). Catalysed by allantoinase: SAMD_53290.
Urea <=> HCO3- + Ammonia. Urea + 2 H2O <=> HCO3- + 2 Ammonia (R13420, EC 3.5.1.5). Catalysed by urease subunit alpha: SAMD_14300; urease subunit beta: SAMD_14320; urease subunit gamma: SAMD_14340.
Ammonia <=> L-Glutamine. ATP + L-Glutamate + Ammonia <=> ADP + Orthophosphate + L-Glutamine (R00253, EC 6.3.1.2). Catalysed by glutamine synthetase: SAMD_72580.
Urate <=> 5-Hydroxyisourate. Urate + NADH + H+ + Oxygen <=> 5-Hydroxyisourate + NAD+ + H2O (R09514, EC 1.14.13.113). Catalysed by FAD-dependent urate hydroxylase: SAMD_77520, SAMD_81260.
Acrylic acid <=> Acrylamide. Acrylic acid + Ammonia <=> Acrylamide + H2O (R05551, EC 3.5.1.4). Catalysed by amidase: SAMD_26050, SAMD_42000.
Sulfate <=> Adenylyl sulfate. ADP + Sulfate <=> Orthophosphate + Adenylyl sulfate (R00530, EC 2.7.7.5). Catalysed by sulfate adenylyltransferase (ADP) / ATP adenylyltransferase: SAMD_56480.
3'-Phosphoadenylyl sulfate <=> Adenylyl sulfate. 3'-Phosphoadenylyl sulfate + H2O <=> Adenylyl sulfate + Orthophosphate (R00508, EC 3.1.3.7). Catalysed by 3'(2'), 5'-bisphosphate nucleotidase: SAMD_16300.
Methanethiol <=> Hydrogen sulfide. Methanethiol + Oxygen + H2O <=> Hydrogen sulfide + Formaldehyde + Hydrogen peroxide (R01851, EC 1.8.3.4). Catalysed by methanethiol oxidase: SAMD_58770.
Nitrogen <=> Ammonia. 16 ATP + Nitrogen + 8 Reduced ferredoxin + 8 H+ + 16 H2O <=> 16 Orthophosphate + 16 ADP + 8 Oxidized ferredoxin + 2 Ammonia + Hydrogen (R05185, EC 1.18.6.1). Catalysed by nitrogenase molybdenum-iron protein alpha chain: SAMD_18560; nitrogenase iron protein NifH: SAMD_18570, SAMD_19170; nitrogenase molybdenum-iron protein beta chain: SAMD_18320.
Thiosulfate <=> Sulfite. Thiosulfate + Cyanide ion <=> Sulfite + Thiocyanate (R01931, EC 2.8.1.1). Catalysed by thiosulfate/3-mercaptopyruvate sulfurtransferase: SAMD_12940, SAMD_27300.
D-Glucose 1-phosphate <=> UDP-glucose. UTP + D-Glucose 1-phosphate <=> Diphosphate + UDP-glucose (R00289, EC 2.7.7.9). Catalysed by UTP--glucose-1-phosphate uridylyltransferase: SAMD_69630; UTP---glucose-1-phosphate uridylyltransferase: SAMD_30450.
UDP-glucose <=> UDP-glucuronate. UDP-glucose + H2O + 2 NAD+ <=> UDP-glucuronate + 2 NADH + 2 H+ (R00286, EC 1.1.1.22). Catalysed by UDPglucose 6-dehydrogenase: SAMD_26080.
Ethanol <=> Acetaldehyde. Ethanol + NAD+ <=> Acetaldehyde + NADH + H+ (R00754, EC 1.1.1.1). Catalysed by S-(hydroxymethyl)glutathione dehydrogenase / alcohol dehydrogenase: SAMD_36920; alcohol dehydrogenase, propanol-preferring: SAMD_43340.
D-Fructose 1-phosphate <=> Glycerone phosphate. D-Fructose 1-phosphate <=> Glycerone phosphate + D-Glyceraldehyde (R02568, EC 4.1.2.13). Catalysed by fructose-bisphosphate aldolase, class II: SAMD_01180; fructose-bisphosphate aldolase, class I: SAMD_55690, SAMD_75940, SAMD_76490.
beta-D-Glucose <=> D-Glucono-1,5-lactone. beta-D-Glucose + NAD+ <=> D-Glucono-1,5-lactone + NADH + H+ (R01520, EC 1.1.1.47). Catalysed by glucose 1-dehydrogenase: SAMD_18970, SAMD_75980, SAMD_76520.
D-Glucono-1,5-lactone <=> D-Gluconic acid. D-Glucono-1,5-lactone + H2O <=> D-Gluconic acid (R01519, EC 3.1.1.17). Catalysed by gluconolactonase: SAMD_34290, SAMD_57140.
beta-D-Glucose <=> D-Glucono-1,5-lactone. beta-D-Glucose + NADP+ <=> D-Glucono-1,5-lactone + NADPH + H+ (R01521, EC 1.1.1.47). Catalysed by glucose 1-dehydrogenase: SAMD_18970, SAMD_75980, SAMD_76520.
beta-D-Glucose <=> beta-D-Glucose 6-phosphate. ATP + beta-D-Glucose <=> ADP + beta-D-Glucose 6-phosphate (R01600, EC 2.7.1.2). Catalysed by glucokinase: SAMD_15980; glucokinase: SAMD_12020, SAMD_52190.
beta-D-Glucose <=> beta-D-Glucose 6-phosphate. Polyphosphate + beta-D-Glucose <=> Polyphosphate + beta-D-Glucose 6-phosphate (R02187, EC 2.7.1.63). Catalysed by polyphosphate glucokinase: SAMD_67650.
alpha-D-Glucose <=> alpha-D-Glucose 6-phosphate. ATP + alpha-D-Glucose <=> ADP + alpha-D-Glucose 6-phosphate (R01786, EC 2.7.1.2). Catalysed by glucokinase: SAMD_15980; glucokinase: SAMD_12020, SAMD_52190.
alpha-D-Glucose <=> alpha-D-Glucose 6-phosphate. Polyphosphate + alpha-D-Glucose <=> Polyphosphate + alpha-D-Glucose 6-phosphate (R02189, EC 2.7.1.63). Catalysed by polyphosphate glucokinase: SAMD_67650.
D-Glucose 1-phosphate <=> alpha-D-Glucose 6-phosphate (R00959, EC 5.4.2.2). Catalysed by phosphoglucomutase: SAMD_37010.
Benzoyl phosphate <=> Benzoate. Benzoyl phosphate + H2O <=> Benzoate + Orthophosphate (R01421, EC 3.6.1.7). Catalysed by acylphosphatase: SAMD_43350, SAMD_79280.
Cholesterol <=> Cholest-4-en-3-one. Cholesterol + Oxygen <=> Cholest-4-en-3-one + Hydrogen peroxide (R01459, EC 1.1.3.6). Catalysed by cholesterol oxidase: SAMD_01560.
Pyridoxine <=> Pyridoxal. Pyridoxine + NADP+ <=> Pyridoxal + NADPH + H+ (R01708, EC 1.1.1.65). Catalysed by pyridoxine 4-dehydrogenase: SAMD_65600.
Pyridoxamine <=> Pyridoxal. Pyridoxamine + H2O + Oxygen <=> Pyridoxal + Ammonia + Hydrogen peroxide (R01710, EC 1.4.3.5). Catalysed by pyridoxamine 5'-phosphate oxidase: SAMD_30490, SAMD_33860.
Pyridoxine <=> Pyridoxal. Pyridoxine + Oxygen <=> Pyridoxal + Hydrogen peroxide (R01711, EC 1.4.3.5). Catalysed by pyridoxamine 5'-phosphate oxidase: SAMD_30490, SAMD_33860.
L-Homoserine <=> O-Phospho-L-homoserine. ATP + L-Homoserine <=> ADP + O-Phospho-L-homoserine (R01771, EC 2.7.1.39). Catalysed by homoserine kinase: SAMD_37290.
O-Phospho-L-homoserine <=> L-Threonine. O-Phospho-L-homoserine + H2O <=> L-Threonine + Orthophosphate (R01466, EC 4.2.3.1). Catalysed by threonine synthase: SAMD_56750, thrC (SAMD_74510).
L-Threonine <=> Glycine. L-Threonine <=> Glycine + Acetaldehyde (R00751, EC 4.1.2.48). Catalysed by threonine aldolase: SAMD_23680.
L-Homoserine <=> L-Aspartate 4-semialdehyde. L-Homoserine + NAD+ <=> L-Aspartate 4-semialdehyde + NADH + H+ (R01773, EC 1.1.1.3). Catalysed by homoserine dehydrogenase: SAMD_28060.
L-Homoserine <=> L-Aspartate 4-semialdehyde. L-Homoserine + NADP+ <=> L-Aspartate 4-semialdehyde + NADPH + H+ (R01775, EC 1.1.1.3). Catalysed by homoserine dehydrogenase: SAMD_28060.
Androsta-1,4-diene-3,17-dione <=> 9alpha-Hydroxyandrosta-1,4-diene-3,17-dione. Androsta-1,4-diene-3,17-dione + 2 Reduced ferredoxin + 2 H+ + Oxygen <=> 9alpha-Hydroxyandrosta-1,4-diene-3,17-dione + 2 Oxidized ferredoxin + H2O (R09860, EC 1.14.15.30). Catalysed by 3-ketosteroid 9alpha-monooxygenase subunit A: SAMD_37090.
(S)-Lactate <=> Pyruvate. (S)-Lactate + NAD+ <=> Pyruvate + NADH + H+ (R00703, EC 1.1.1.27). Catalysed by L-lactate dehydrogenase: SAMD_63030, SAMD_70010.
epsilon-Caprolactone <=> 6-Hydroxyhexanoic acid. epsilon-Caprolactone + H2O <=> 6-Hydroxyhexanoic acid (R03751, EC 3.1.1.17). Catalysed by gluconolactonase: SAMD_34290, SAMD_57140.
LL-2,6-Diaminoheptanedioate <=> meso-2,6-Diaminoheptanedioate (R02735, EC 5.1.1.7). Catalysed by diaminopimelate epimerase: SAMD_59190.
meso-2,6-Diaminoheptanedioate <=> L-Lysine. meso-2,6-Diaminoheptanedioate <=> L-Lysine + CO2 (R00451, EC 4.1.1.20). Catalysed by diaminopimelate decarboxylase: SAMD_08150.
2-Aminoethylphosphonate <=> Phosphonoacetaldehyde. 2-Aminoethylphosphonate + Pyruvate <=> Phosphonoacetaldehyde + L-Alanine (R04152, EC 2.6.1.37). Catalysed by 2-aminoethylphosphonate-pyruvate transaminase: SAMD_46590.
O-Phospho-L-serine <=> 3-Phosphonooxypyruvate. O-Phospho-L-serine + 2-Oxoglutarate <=> 3-Phosphonooxypyruvate + L-Glutamate (R04173, EC 2.6.1.52). Catalysed by phosphoserine aminotransferase: SAMD_69910.
2,3,4,5-Tetrahydrodipicolinate <=> (2S,4S)-4-Hydroxy-2,3,4,5-tetrahydrodipicolinate. 2,3,4,5-Tetrahydrodipicolinate + NAD+ + H2O <=> (2S,4S)-4-Hydroxy-2,3,4,5-tetrahydrodipicolinate + NADH + H+ (R04198, EC 1.17.1.8). Catalysed by 4-hydroxy-tetrahydrodipicolinate reductase: SAMD_32220.
2,3,4,5-Tetrahydrodipicolinate <=> (2S,4S)-4-Hydroxy-2,3,4,5-tetrahydrodipicolinate. 2,3,4,5-Tetrahydrodipicolinate + NADP+ + H2O <=> (2S,4S)-4-Hydroxy-2,3,4,5-tetrahydrodipicolinate + NADPH + H+ (R04199, EC 1.17.1.8). Catalysed by 4-hydroxy-tetrahydrodipicolinate reductase: SAMD_32220.
Protoanemonin <=> cis-Acetylacrylate. Protoanemonin + H2O <=> cis-Acetylacrylate (R05510, EC 3.1.1.45). Catalysed by carboxymethylenebutenolidase: SAMD_02820, SAMD_11350, SAMD_14060, SAMD_18430, SAMD_66020, SAMD_66040, SAMD_72220, SAMD_81280.
N-Succinyl-LL-2,6-diaminoheptanedioate <=> N-Succinyl-2-L-amino-6-oxoheptanedioate. N-Succinyl-LL-2,6-diaminoheptanedioate + 2-Oxoglutarate <=> N-Succinyl-2-L-amino-6-oxoheptanedioate + L-Glutamate (R04475, EC 2.6.1.17). Catalysed by acetylornithine/N-succinyldiaminopimelate aminotransferase: SAMD_65760.
cis-4-Carboxymethylenebut-2-en-4-olide <=> 2-Maleylacetate. cis-4-Carboxymethylenebut-2-en-4-olide + H2O <=> 2-Maleylacetate (R03893, EC 3.1.1.45). Catalysed by carboxymethylenebutenolidase: SAMD_02820, SAMD_11350, SAMD_14060, SAMD_18430, SAMD_66020, SAMD_66040, SAMD_72220, SAMD_81280.
Chloroacetaldehyde <=> Chloroacetic acid. Chloroacetaldehyde + NAD+ + H2O <=> Chloroacetic acid + NADH + H+ (R05286, EC 1.2.1.3). Catalysed by aldehyde dehydrogenase (NAD+): SAMD_14210, SAMD_15000.
trans-3-Chloro-2-propene-1-ol <=> trans-3-Chloroallyl aldehyde. trans-3-Chloro-2-propene-1-ol + NAD+ <=> trans-3-Chloroallyl aldehyde + NADH + H+ (R05233, EC 1.1.1.1). Catalysed by S-(hydroxymethyl)glutathione dehydrogenase / alcohol dehydrogenase: SAMD_36920; alcohol dehydrogenase, propanol-preferring: SAMD_43340.
trans-3-Chloroallyl aldehyde <=> trans-3-Chloroacrylic acid. trans-3-Chloroallyl aldehyde + H2O <=> trans-3-Chloroacrylic acid + 2 H+ (R05237, EC 1.2.1.3). Catalysed by aldehyde dehydrogenase (NAD+): SAMD_14210, SAMD_15000.
cis-3-Chloro-2-propene-1-ol <=> cis-3-Chloroallyl aldehyde. cis-3-Chloro-2-propene-1-ol + NAD+ <=> cis-3-Chloroallyl aldehyde + NADH + H+ (R05234, EC 1.1.1.1). Catalysed by S-(hydroxymethyl)glutathione dehydrogenase / alcohol dehydrogenase: SAMD_36920; alcohol dehydrogenase, propanol-preferring: SAMD_43340.
cis-3-Chloroallyl aldehyde <=> cis-3-Chloroacrylic acid. cis-3-Chloroallyl aldehyde + H2O <=> cis-3-Chloroacrylic acid + 2 H+ (R05238, EC 1.2.1.3). Catalysed by aldehyde dehydrogenase (NAD+): SAMD_14210, SAMD_15000.
4-Chlorocatechol <=> 3-Chloro-cis,cis-muconate. 4-Chlorocatechol + Oxygen <=> 3-Chloro-cis,cis-muconate (R04258, EC 1.13.11.1). Catalysed by catechol 1,2-dioxygenase: SAMD_79980.
cis-2-Chloro-4-carboxymethylenebut-2-en-1,4-olide <=> 2-Chloromaleylacetate. cis-2-Chloro-4-carboxymethylenebut-2-en-1,4-olide + H2O <=> 2-Chloromaleylacetate (R05511, EC 3.1.1.45). Catalysed by carboxymethylenebutenolidase: SAMD_02820, SAMD_11350, SAMD_14060, SAMD_18430, SAMD_66020, SAMD_66040, SAMD_72220, SAMD_81280.
trans-4-Carboxymethylenebut-2-en-4-olide <=> 2-Maleylacetate. trans-4-Carboxymethylenebut-2-en-4-olide + H2O <=> 2-Maleylacetate (R06838, EC 3.1.1.45). Catalysed by carboxymethylenebutenolidase: SAMD_02820, SAMD_11350, SAMD_14060, SAMD_18430, SAMD_66020, SAMD_66040, SAMD_72220, SAMD_81280.
2,5-Dichloro-carboxymethylenebut-2-en-4-olide <=> 2,5-Dichloro-4-oxohex-2-enedioate. 2,5-Dichloro-carboxymethylenebut-2-en-4-olide + H2O <=> 2,5-Dichloro-4-oxohex-2-enedioate (R06835, EC 3.1.1.45). Catalysed by carboxymethylenebutenolidase: SAMD_02820, SAMD_11350, SAMD_14060, SAMD_18430, SAMD_66020, SAMD_66040, SAMD_72220, SAMD_81280.
1-Hydroxymethylnaphthalene <=> 1-Naphthaldehyde. 1-Hydroxymethylnaphthalene + NAD+ <=> 1-Naphthaldehyde + NADH + H+ (R06917, EC 1.1.1.1). Catalysed by S-(hydroxymethyl)glutathione dehydrogenase / alcohol dehydrogenase: SAMD_36920; alcohol dehydrogenase, propanol-preferring: SAMD_43340.
(2-Naphthyl)methanol <=> 2-Naphthaldehyde. (2-Naphthyl)methanol + NAD+ <=> 2-Naphthaldehyde + NADH + H+ (R06927, EC 1.1.1.1). Catalysed by S-(hydroxymethyl)glutathione dehydrogenase / alcohol dehydrogenase: SAMD_36920; alcohol dehydrogenase, propanol-preferring: SAMD_43340.
2-Phenylacetamide <=> Phenylacetic acid. 2-Phenylacetamide + H2O <=> Phenylacetic acid + Ammonia (R02540, EC 3.5.1.4). Catalysed by amidase: SAMD_26050, SAMD_42000.
Phenylacetonitrile <=> Phenylacetic acid. Phenylacetonitrile + 2 H2O <=> Phenylacetic acid + Ammonia (R07855, EC 3.5.5.1). Catalysed by nitrilase: merR (SAMD_70360).
Benzonitrile <=> Benzoate. Benzonitrile + 2 H2O <=> Benzoate + Ammonia (R05591, EC 3.5.5.1). Catalysed by nitrilase: merR.
Benzamide <=> Benzoate. Benzamide + H2O <=> Benzoate + Ammonia (R05590, EC 3.5.1.4). Catalysed by amidase: SAMD_26050, SAMD_42000.
Trinitrotoluene <=> 4-Hydroxylamino-2,6-dinitrotoluene. Trinitrotoluene + 2 NADPH + 2 H+ <=> 4-Hydroxylamino-2,6-dinitrotoluene + 2 NADP+ + H2O (R08014, EC 1.-.-.-). Catalysed by N-ethylmaleimide reductase: SAMD_19080, SAMD_31230, SAMD_38240.
2,4-Diamino-6-nitrotoluene <=> 2,4-Diamino-6-hydroxylaminotoluene (R08034, EC 1.12.99.6). Catalysed by uptake hydrogenase small subunit: SAMD_25830; uptake hydrogenase large subunit: SAMD_25850.
Trinitrotoluene <=> 4-Hydroxylamino-2,6-dinitrotoluene. Trinitrotoluene + 2 NADH + 2 H+ <=> 4-Hydroxylamino-2,6-dinitrotoluene + 2 NAD+ + H2O (R08017, EC 1.-.-.-). Catalysed by N-ethylmaleimide reductase: SAMD_19080, SAMD_31230, SAMD_38240.
Trinitrotoluene <=> 2-Hydroxylamino-4,6-dinitrotoluene. Trinitrotoluene + 2 NADH + 2 H+ <=> 2-Hydroxylamino-4,6-dinitrotoluene + 2 NAD+ + H2O (R08042, EC 1.-.-.-). Catalysed by N-ethylmaleimide reductase: SAMD_19080, SAMD_31230, SAMD_38240.
3-Fluorocatechol <=> 2-Fluoro-cis,cis-muconate. 3-Fluorocatechol + Oxygen <=> 2-Fluoro-cis,cis-muconate (R08114, EC 1.13.11.1). Catalysed by catechol 1,2-dioxygenase: SAMD_79980.
5-Fluoromuconolactone <=> 2-Maleylacetate. 5-Fluoromuconolactone + H2O <=> 2-Maleylacetate + Hydrofluoric acid (R08120, EC 3.1.1.45). Catalysed by carboxymethylenebutenolidase: SAMD_02820, SAMD_11350, SAMD_14060, SAMD_18430, SAMD_66020, SAMD_66040, SAMD_72220, SAMD_81280.
4-Fluorocatechol <=> 3-Fluoro-cis,cis-muconate. 4-Fluorocatechol + Oxygen <=> 3-Fluoro-cis,cis-muconate (R08115, EC 1.13.11.1). Catalysed by catechol 1,2-dioxygenase: SAMD_79980.
4-Fluoromuconolactone <=> 2-Maleylacetate. 4-Fluoromuconolactone + H2O <=> 2-Maleylacetate + Hydrofluoric acid (R08121, EC 3.1.1.45). Catalysed by carboxymethylenebutenolidase: SAMD_02820, SAMD_11350, SAMD_14060, SAMD_18430, SAMD_66020, SAMD_66040, SAMD_72220, SAMD_81280.
Tetrachlorocatechol <=> Tetrachloro-cis,cis-muconate. Tetrachlorocatechol + Oxygen <=> Tetrachloro-cis,cis-muconate (R09134, EC 1.13.11.1). Catalysed by catechol 1,2-dioxygenase: SAMD_79980.
2,3,5-Trichlorodienelactone <=> 2,3,5-Trichloromaleylacetate. 2,3,5-Trichlorodienelactone + H2O <=> 2,3,5-Trichloromaleylacetate (R09136, EC 3.1.1.45). Catalysed by carboxymethylenebutenolidase: SAMD_02820, SAMD_11350, SAMD_14060, SAMD_18430, SAMD_66020, SAMD_66040, SAMD_72220, SAMD_81280.
3-Chloro-2-methyldienelactone <=> 3-Chloro-2-methylmaleylacetate. 3-Chloro-2-methyldienelactone + H2O <=> 3-Chloro-2-methylmaleylacetate (R09220, EC 3.1.1.45). Catalysed by carboxymethylenebutenolidase: SAMD_02820, SAMD_11350, SAMD_14060, SAMD_18430, SAMD_66020, SAMD_66040, SAMD_72220, SAMD_81280.
2-Chloro-5-methyl-cis-dienelactone <=> 2-Chloro-5-methylmaleylacetate. 2-Chloro-5-methyl-cis-dienelactone + H2O <=> 2-Chloro-5-methylmaleylacetate (R09222, EC 3.1.1.45). Catalysed by carboxymethylenebutenolidase: SAMD_02820, SAMD_11350, SAMD_14060, SAMD_18430, SAMD_66020, SAMD_66040, SAMD_72220, SAMD_81280.
Methanesulfonic acid <=> Sulfite. Methanesulfonic acid + NADH + H+ + Oxygen <=> Formaldehyde + NAD+ + Sulfite + H2O (R09513, EC 1.14.13.111). Catalysed by toluene monooxygenase system ferredoxin subunit: SAMD_21840.
Methanesulfonic acid <=> Sulfite. Methanesulfonic acid + Reduced FMN + Oxygen <=> FMN + Sulfite + H2O + Formaldehyde (R10206, EC 1.14.14.34, 1.14.14.5). Catalysed by FMN reductase: SAMD_71490; alkanesulfonate monooxygenase: SAMD_71500, SAMD_71590, SAMD_71890, SAMD_72110.

[Modules complete in this genome]
Formaldehyde assimilation, ribulose monophosphate pathway (M00345)
Pentose phosphate pathway (Pentose phosphate cycle) (M00004)
Pentose phosphate pathway, oxidative phase, glucose-6P => ribulose-5P (M00006)
Pentose phosphate pathway, non-oxidative phase, fructose-6P => ribose-5P (M00007)
Assimilatory nitrate reduction, nitrate => ammonia (M00531)
Pentose phosphate pathway, archaea, fructose-6P => ribose-5P (M00580)
CAM (Crassulacean acid metabolism), dark (M00168)
Reductive pentose phosphate cycle (Calvin cycle) (M00165)
Nitrogen fixation, nitrogen => ammonia (M00175)
